phosphatidylcholine acyl editing in an organism or community that the file does not name
Subsystem of output_orthofinder_from_HS (PaulineGHG/aucomana), a genome-scale metabolic model of an organism or community that the file does not name. It holds 3 reactions and 4 genes.

1. phospholipase A1
   a phosphatidylcholine + H2O => a 2-acyl-sn-glycero-3-phosphocholine + a fatty acid + H+  (cytosol)
   Genes: c4742

2. phospholipase, patatin family
   a phosphatidylcholine + H2O => a 1-acyl-sn-glycero-3-phosphocholine + a fatty acid + H+  (cytosol)
   Genes: (c1698) or (c4742) or (c5460)

3. long-chain-fatty-acid--CoA ligase
   a long-chain fatty acid + CoA + ATP => a long-chain fatty acyl-CoA + diphosphate + AMP  (cytosol)
   Genes: c2209

Genes: c4742, c1698, c5460, c2209